SRR9220303.asm1 (Gibbons-Lab/2021_microbiome_course_data): Transport, ABC system
Organism: an organism or community that the file does not name
5 reactions and 9 genes.
The model file names no subsystems; reactions are grouped by the subsystem or pathway that their identifiers have in BiGG, VMH, KEGG or MetaCyc, so a group may be only a fragment of its pathway.

1. GABA transport via ABC system  periplasm (4ABUTabcpp)
   4-Aminobutanoate [periplasm] + ATP [cytosol] + H2O [cytosol] → 4-Aminobutanoate [cytosol] + ADP [cytosol] + H+ [cytosol] + Phosphate [cytosol]
   Genes: k141_20_84

2. L Alaninylglutamate  LalaLglu  transport via ABC system  periplasm (ALAGLUabcpp)
   L-alanine-L-glutamate [periplasm] + ATP [cytosol] + H2O [cytosol] → L-alanine-L-glutamate [cytosol] + ADP [cytosol] + H+ [cytosol] + Phosphate [cytosol]
   Genes: (k141_1_40 and k141_75_164 and k141_8_23) or (k141_1_40 and k141_75_164 and k141_75_168 and k141_8_23)

3. Phenylacetaldehyde transport via ABC system  periplasm (PACALtabcpp)
   ATP [cytosol] + H2O [cytosol] + Phenylacetaldehyde [periplasm] → ADP [cytosol] + H+ [cytosol] + Phenylacetaldehyde [cytosol] + Phosphate [cytosol]
   Genes: k141_32_8

4. Phenyl ethylamine transport via ABC system  periplasm (PEAtabcpp)
   ATP [cytosol] + H2O [cytosol] + Phenethylamine [periplasm] → ADP [cytosol] + H+ [cytosol] + Phenethylamine [cytosol] + Phosphate [cytosol]
   Genes: k141_32_8

5. Urea transport via ABC system (periplasm) (UREAabcpp)
   ATP [cytosol] + H2O [cytosol] + Urea [periplasm] → ADP [cytosol] + H+ [cytosol] + Phosphate [cytosol] + Urea [cytosol]
   Genes: k141_74_43 and k141_74_45 and k141_74_46

Genes: k141_20_84, k141_1_40, k141_75_164, k141_8_23, k141_75_168, k141_32_8, k141_74_43, k141_74_45, k141_74_46